# Cysteine and methionine metabolism - Pseudomonas sp. JY-Q
KEGG pathway psjy00270
Organism: Pseudomonas sp. JY-Q (Prokaryotes > Bacteria > other Gammaproteobacteria > Pseudomonas)
The steps and any description are KEGG's general ones. This genome's genes are matched to them by orthology.
Class: Metabolism > Amino acid metabolism

Cysteine and methionine are sulfur-containing amino acids. Cysteine is synthesized from serine through different pathways in different organism groups. In bacteria and plants, cysteine is converted from serine (via acetylserine) by transfer of hydrogen sulfide. In animals, methionine-derived homocysteine is used as sulfur source and its condensation product with serine (cystathionine) is converted to cysteine. Cysteine is metabolized to pyruvate in multiple routes. Methionine is an essential amino acid, which animals cannot synthesize. In bacteria and plants, methionine is synthesized from aspartate. S-Adenosylmethionine (SAM), synthesized from methionine and ATP, is a methyl group donor in many important transfer reactions including DNA methylation for regulation of gene expression. SAM may also be used to regenerate methionine in the methionine salvage pathway.

Cysteine biosynthesis, serine => cysteine (module M00021, complete in this genome)
1) L-Serine <=> O-Acetyl-L-serine. L-Serine + Acetyl-CoA <=> O-Acetyl-L-serine + CoA (R00586, EC 2.3.1.30). Catalysed by serine O-acetyltransferase: AA098_13635, AA098_21875, AA098_23245, AA098_26490.
2) O-Acetyl-L-serine + Hydrogen sulfide => L-Cysteine. O-Acetyl-L-serine + Hydrogen sulfide <=> L-Cysteine + Acetate (R00897, EC 2.5.1.47). Catalysed by cysteine synthase: AA098_20645.

Methionine biosynthesis, aspartate => homoserine => methionine (module M00017, partly present)
1) L-Aspartate => 4-Phospho-L-aspartate. ATP + L-Aspartate <=> ADP + 4-Phospho-L-aspartate (R00480, EC 2.7.2.4). Catalysed by aspartate kinase: AA098_20160.
2) 4-Phospho-L-aspartate => L-Aspartate 4-semialdehyde. L-Aspartate 4-semialdehyde + Orthophosphate + NADP+ <=> 4-Phospho-L-aspartate + NADPH + H+ (R02291, EC 1.2.1.11). Catalysed by aspartate-semialdehyde dehydrogenase: AA098_08465.
3) L-Aspartate 4-semialdehyde <=> L-Homoserine. L-Homoserine + NAD+ <=> L-Aspartate 4-semialdehyde + NADH + H+ (R01773, EC 1.1.1.3). Catalysed by homoserine dehydrogenase: AA098_05930. Alternatively: L-Homoserine + NADP+ <=> L-Aspartate 4-semialdehyde + NADPH + H+ (R01775, EC 1.1.1.3). Catalysed by homoserine dehydrogenase: AA098_05930.
4) L-Homoserine <=> O-Succinyl-L-homoserine. Succinyl-CoA + L-Homoserine <=> CoA + O-Succinyl-L-homoserine (R01777, EC 2.3.1.46). Catalysed by homoserine O-acetyltransferase/O-succinyltransferase: metX (AA098_01495).
5) O-Succinyl-L-homoserine => L-Cystathionine. Reaction R03260. No gene is listed for this step.
6) From the product of step 3: L-Homoserine => O-Phospho-L-homoserine. Reaction R01771. No gene is listed for this step.
7) O-Phospho-L-homoserine => L-Cystathionine. Reaction R13363. No gene is listed for this step.
8) L-Cystathionine => L-Homocysteine. Reaction R01286. No gene is listed for this step.
9) L-Homocysteine => L-Methionine. 5-Methyltetrahydrofolate + L-Homocysteine <=> Tetrahydrofolate + L-Methionine (R00946, EC 2.1.1.13). Catalysed by 5-methyltetrahydrofolate--homocysteine methyltransferase: AA098_10655. Alternatively: 5-Methyltetrahydropteroyltri-L-glutamate + L-Homocysteine <=> Tetrahydropteroyltri-L-glutamate + L-Methionine (R04405, EC 2.1.1.14). Catalysed by 5-methyltetrahydropteroyltriglutamate--homocysteine methyltransferase: AA098_04715, AA098_16305.

Methionine degradation (module M00035, partly present)
1) L-Methionine => S-Adenosyl-L-methionine. Orthophosphate + Diphosphate + S-Adenosyl-L-methionine <=> ATP + L-Methionine + H2O (R00177, EC 2.5.1.6). Catalysed by S-adenosylmethionine synthetase: AA098_02160.
2) S-Adenosyl-L-methionine => S-Adenosyl-L-homocysteine. Reaction R04858. No gene is listed for this step.
3) S-Adenosyl-L-homocysteine => L-Homocysteine. S-Adenosyl-L-homocysteine + H2O <=> Adenosine + L-Homocysteine (R00192, EC 3.13.2.1). Catalysed by adenosylhomocysteinase: AA098_02100.
4) L-Serine + L-Homocysteine => L-Cystathionine. Reaction R01290. No gene is listed for this step.

Further reactions
5'-Methylthioadenosine => 5-Methylthio-D-ribose. 5'-Methylthioadenosine + H2O <=> Adenine + 5-Methylthio-D-ribose (R01401, EC 3.2.2.9). Catalysed by adenosylhomocysteine nucleosidase: AA098_14110.
5'-Methylthioadenosine => S-Methyl-5-thio-D-ribose 1-phosphate. 5'-Methylthioadenosine + Orthophosphate <=> Adenine + S-Methyl-5-thio-D-ribose 1-phosphate (R01402, EC 2.4.2.28). Catalysed by purine-nucleoside/S-methyl-5'-thioadenosine phosphorylase / adenosine deaminase: AA098_24260.
S-Methyl-5-thio-D-ribose 1-phosphate <=> S-Methyl-5-thio-D-ribulose 1-phosphate (R04420, EC 5.3.1.23). Catalysed by methylthioribose-1-phosphate isomerase: AA098_07475.
1,2-Dihydroxy-5-(methylthio)pent-1-en-3-one => 4-Methylthio-2-oxobutanoic acid. 1,2-Dihydroxy-5-(methylthio)pent-1-en-3-one + Oxygen <=> 4-Methylthio-2-oxobutanoic acid + Formate (R07364, EC 1.13.11.54). Catalysed by 1,2-dihydroxy-3-keto-5-methylthiopentene dioxygenase: AA098_07810.
4-Methylthio-2-oxobutanoic acid => L-Methionine. 4-Methylthio-2-oxobutanoic acid + L-Glutamate <=> L-Methionine + 2-Oxoglutarate (R07396, EC 2.6.1.57). Catalysed by aromatic-amino-acid transaminase: AA098_08355, AA098_11795.
S-Adenosyl-L-homocysteine => S-Ribosyl-L-homocysteine. S-Adenosyl-L-homocysteine + H2O <=> S-Ribosyl-L-homocysteine + Adenine (R00194, EC 3.2.2.9). Catalysed by adenosylhomocysteine nucleosidase: AA098_14110.
L-Cystathionine <=> L-Cysteine. L-Cystathionine + H2O <=> L-Cysteine + Ammonia + 2-Oxobutanoate (R01001, EC 4.4.1.1). Catalysed by cystathionine gamma-lyase: AA098_20770.
L-Methionine => Methanethiol. L-Methionine + H2O <=> Methanethiol + Ammonia + 2-Oxobutanoate (R00654, EC 4.4.1.11). Catalysed by methionine-gamma-lyase: AA098_05115.
Methanethiol => L-Methionine. O-Acetyl-L-homoserine + Methanethiol <=> L-Methionine + Acetate (R00651, EC 2.5.1.49). Catalysed by O-acetylhomoserine (thiol)-lyase: AA098_11310.
1,2-Dihydroxy-5-(methylthio)pent-1-en-3-one => 3-(Methylthio)propanoate. 1,2-Dihydroxy-5-(methylthio)pent-1-en-3-one + Oxygen <=> 3-(Methylthio)propanoate + Formate + CO (R07363, EC 1.13.11.53). Catalysed by 1,2-dihydroxy-3-keto-5-methylthiopentene dioxygenase: AA098_07810.
L-Homoserine => O-Acetyl-L-homoserine. Acetyl-CoA + L-Homoserine <=> CoA + O-Acetyl-L-homoserine (R01776, EC 2.3.1.31). Catalysed by homoserine O-acetyltransferase/O-succinyltransferase: metX.
O-Acetyl-L-homoserine => L-Homocysteine. O-Acetyl-L-homoserine + Hydrogen sulfide <=> L-Homocysteine + Acetate (R01287, EC 2.5.1.49). Catalysed by O-acetylhomoserine (thiol)-lyase: AA098_11310.
O-Acetyl-L-homoserine => L-Homocysteine. O-Acetyl-L-homoserine + Thiosulfate + Thioredoxin + H+ <=> L-Homocysteine + Sulfite + Thioredoxin disulfide + Acetate (R02026). Catalysed by O-acetylhomoserine (thiol)-lyase: AA098_11310.
2-Oxobutanoate <=> (S)-2-Aminobutanoate. (S)-2-Aminobutanoate + 2-Oxoglutarate <=> 2-Oxobutanoate + L-Glutamate (R10991, EC 2.6.1.42). Catalysed by branched-chain amino acid aminotransferase: AA098_12210.
(S)-2-Aminobutanoate => gamma-L-Glutamyl-L-2-aminobutyrate. ATP + L-Glutamate + (S)-2-Aminobutanoate <=> ADP + Orthophosphate + gamma-L-Glutamyl-L-2-aminobutyrate (R10993, EC 6.3.2.2). Catalysed by glutamate---cysteine ligase: AA098_26415.
gamma-L-Glutamyl-L-2-aminobutyrate => Ophthalmate. ATP + gamma-L-Glutamyl-L-2-aminobutyrate + Glycine <=> ADP + Orthophosphate + Ophthalmate (R10994, EC 6.3.2.3). Catalysed by glutathione synthase: AA098_02000.
O-Succinyl-L-homoserine => L-Homocysteine. O-Succinyl-L-homoserine + Hydrogen sulfide <=> L-Homocysteine + Succinate (R01288, EC 2.5.1.-). Catalysed by O-succinylhomoserine sulfhydrylase: AA098_08520.
L-Cysteine <=> Pyruvate. L-Cysteine + H2O <=> Hydrogen sulfide + Pyruvate + Ammonia (R00782, EC 4.4.1.1). Catalysed by cystathionine gamma-lyase: AA098_20770.
3-Sulfino-L-alanine => 3-Sulfinylpyruvate. 3-Sulfino-L-alanine + 2-Oxoglutarate <=> 3-Sulfinylpyruvate + L-Glutamate (R02619, EC 2.6.1.1). Catalysed by aspartate aminotransferase: AA098_14945, AA098_18635.
Mercaptopyruvate => Pyruvate. Mercaptopyruvate + Thioredoxin <=> Hydrogen sulfide + Pyruvate + Thioredoxin disulfide (R03105, EC 2.8.1.2). Catalysed by thiosulfate/3-mercaptopyruvate sulfurtransferase: AA098_01400, AA098_02445.
L-Cysteine <=> Mercaptopyruvate. L-Cysteine + 2-Oxoglutarate <=> Mercaptopyruvate + Glutamate (R00896, EC 2.6.1.1). Catalysed by aspartate aminotransferase: AA098_14945, AA098_18635.
L-Cysteate <=> 3-Sulfopyruvate. L-Cysteate + 2-Oxoglutarate <=> 3-Sulfopyruvate + L-Glutamate (R02433, EC 2.6.1.1). Catalysed by aspartate aminotransferase: AA098_14945, AA098_18635.
L-Cysteine <=> D-Cysteine (R00903, EC 5.1.1.10). Catalysed by amino-acid racemase: AA098_17125.
L-Cystine => Thiocysteine. L-Cystine + H2O <=> Pyruvate + Ammonia + Thiocysteine (R02408, EC 4.4.1.1). Catalysed by cystathionine gamma-lyase: AA098_20770.
L-Serine => Dehydroalanine. L-Serine <=> Dehydroalanine + H2O (R00590, EC 4.3.1.17). Catalysed by L-serine dehydratase: AA098_13675, AA098_22495, AA098_26110; L-serine/L-threonine ammonia-lyase: AA098_12740.
O-Phospho-L-serine <=> 3-Phosphonooxypyruvate. O-Phospho-L-serine + 2-Oxoglutarate <=> 3-Phosphonooxypyruvate + L-Glutamate (R04173, EC 2.6.1.52). Catalysed by phosphoserine aminotransferase: AA098_07485.
3-Phosphonooxypyruvate <=> 3-Phospho-D-glycerate. 3-Phospho-D-glycerate + NAD+ <=> 3-Phosphonooxypyruvate + NADH + H+ (R01513, EC 1.1.1.95). Catalysed by D-3-phosphoglycerate dehydrogenase / 2-oxoglutarate reductase: AA098_01200, AA098_11325, AA098_14880.
O-Phospho-L-serine => L-Cysteine. O-Phospho-L-serine + Hydrogen sulfide <=> L-Cysteine + Orthophosphate (R07274, EC 2.5.1.47). Catalysed by cysteine synthase: AA098_20645.
O-Acetyl-L-serine => S-Sulfo-L-cysteine. O-Acetyl-L-serine + Thiosulfate <=> S-Sulfo-L-cysteine + Acetate (R03132, EC 2.5.1.144). Catalysed by S-sulfo-L-cysteine synthase (O-acetyl-L-serine-dependent): AA098_06575.
L-Methionine S-oxide => L-Methionine. L-Methionine + Thioredoxin disulfide + H2O <=> L-Methionine S-oxide + Thioredoxin (R02025, EC 1.8.4.14). Catalysed by L-methionine (R)-S-oxide reductase: AA098_08030.
(2R)-3-Sulfolactate <=> 3-Sulfopyruvate. (2R)-3-Sulfolactate + NAD+ <=> 3-Sulfopyruvate + NADH + H+ (R07136, EC 1.1.1.37). Catalysed by malate dehydrogenase: AA098_24115.

Compounds on the reference map, across all species
S-Adenosyl-L-methionine; S-Adenosyl-L-homocysteine; Pyruvate; L-Alanine; L-Aspartate; Glutathione; Sulfate; L-Serine; L-Methionine; Sulfite; L-Cysteine; 2-Oxobutanoate; L-Homocysteine; 5'-Methylthioadenosine; 3-Phospho-D-glycerate; L-Homoserine; Hydrogen sulfide; Methanethiol; L-Aspartate 4-semialdehyde; L-Cystine; L-Cysteate; 3-Sulfino-L-alanine; D-Cysteine; Mercaptopyruvate; O-Acetyl-L-serine; O-Phospho-L-serine; O-Acetyl-L-homoserine; O-Phospho-L-homoserine; O-Succinyl-L-homoserine; S-Adenosylmethioninamine; 4-Methylthio-2-oxobutanoic acid; 1-Aminocyclopropane-1-carboxylate; L-Homocystine; Thiocysteine; Dehydroalanine; L-Cystathionine; (S)-2-Aminobutanoate; L-Methionine S-oxide; 4-Phospho-L-aspartate; 5-Methylthio-D-ribose; N-Formylmethionine; 3-Phosphonooxypyruvate; S-Inosyl-L-homocysteine; S-Ribosyl-L-homocysteine; S-Methyl-5-thio-D-ribose 1-phosphate; S-Methyl-5-thio-D-ribulose 1-phosphate; Nicotianamine; Aminoacyl-L-methionine; S-Glutathionyl-L-cysteine; 3-Sulfinylpyruvate; 3-Sulfopyruvate; 3-Mercaptolactate; S-Sulfo-L-cysteine; Ethylene; 3-(Methylthio)propanoate; Sulfur dioxide; 1-Deoxy-D-xylulose 5-phosphate; HSO3-; (S)-3-Sulfolactate; (2R)-3-Sulfolactate; 1,2-Dihydroxy-5-(methylthio)pent-1-en-3-one; 2,3-Diketo-5-methylthiopentyl-1-phosphate; 2-Hydroxy-3-keto-5-methylthiopentenyl-1-phosphate; N-Acyl-L-homoserine lactone; 5'-S-Methyl-5'-thioinosine; gamma-L-Glutamyl-L-2-aminobutyrate; Ophthalmate; S-Methyl-1-thio-D-xylulose 5-phosphate

Modules complete in this genome
Cysteine biosynthesis, serine => cysteine (M00021)

Related pathways
Glycolysis / Gluconeogenesis; Alanine, aspartate and glutamate metabolism; Glycine, serine and threonine metabolism; Valine, leucine and isoleucine biosynthesis; Taurine and hypotaurine metabolism; Glutathione metabolism; Pyruvate metabolism; Propanoate metabolism; Pantothenate and CoA biosynthesis; Terpenoid backbone biosynthesis; Sulfur metabolism
